# Cardiolipin Biosynthesis CL(i-15:0/i-22:0/i-22:0/25:0) (PW619577)

Organism: Bos taurus
Category: Metabolic
Propagated by homology from PW516138

## Summary
Cardiolipin (CL) is an important component of the inner mitochondrial membrane where it constitutes about 20% of the total lipid composition. It is essential for the optimal function of numerous enzymes that are involved in mitochondrial energy metabolism (Wikipedia). Cardiolipin biosynthesis occurs mainly in the mitochondria, but there also exists an alternative synthesis route for CDP-diacylglycerol that takes place in the endoplasmic reticulum. This second route may supplement this pathway. All membrane-localized enzymes are coloured dark green in the image. First, dihydroxyacetone phosphate (or glycerone phosphate) from glycolysis is used by the cytosolic enzyme glycerol-3-phosphate dehydrogenase [NAD(+)] to synthesize sn-glycerol 3-phosphate. Second, the mitochondrial outer membrane enzyme glycerol-3-phosphate acyltransferase esterifies an acyl-group to the sn-1 position of sn-glycerol 3-phosphate to form 1-acyl-sn-glycerol 3-phosphate (lysophosphatidic acid or LPA). Third, the enzyme 1-acyl-sn-glycerol-3-phosphate acyltransferase converts LPA into phosphatidic acid (PA or 1,2-diacyl-sn-glycerol 3-phosphate) by esterifying an acyl-group to the sn-2 position of the glycerol backbone. PA is then transferred to the inner mitochondrial membrane to continue cardiolipin synthesis. Fourth, magnesium-dependent phosphatidate cytidylyltransferase catalyzes the conversion of PA into CDP-diacylglycerol. Fifth, CDP-diacylglycerol--glycerol-3-phosphate 3-phosphatidyltransferase synthesizes phosphatidylglycerophosphate (PGP). Sixth, phosphatidylglycerophosphatase and protein-tyrosine phosphatase dephosphorylates PGP to form phosphatidylglycerol (PG). Last, cardiolipin synthase catalyzes the synthesis of cardiolipin by transferring a phosphatidyl group from a second CDP-diacylglycerol to PG. It requires a divalent metal cation cofactor.

## Reactions among these elements
1. Dihydroxyacetone phosphate + NADH => Glycerol 3-phosphate + NAD; enzyme: Glycerol-3-phosphate dehydrogenase [NAD(+)], cytoplasmic (GPD1)
2. Isopentadecanoyl-CoA + Glycerol 3-phosphate => Coenzyme A + LysoPA(i-15:0/0:0); enzyme: Glycerol-3-phosphate acyltransferase

## Proteins
Glycerol-3-phosphate dehydrogenase [NAD(+)], cytoplasmic (GPD1, Q5EA88); Glycerol-3-phosphate dehydrogenase [NAD(+)], cytoplasmic (GPD1, Q2HJE6); Phosphatidate cytidylyltransferase 2 (CDS2, A0JNC1); CDP-diacylglycerol--glycerol-3-phosphate 3-phosphatidyltransferase, mitochondrial (PGS1, Q2KJ28); Glycerol-3-phosphate acyltransferase; 1-Acyl-sn-glycerol-3-phosphate acyltransferase epsilon; Phosphatidylglycerophosphatase and protein-tyrosine phosphatase 1; Cardiolipin synthase

## Genes in the diagram
GPAM, AGPAT4, PTPMT1, CRLS1

## Metabolites
CDP-DG(i-15:0/i-22:0); Coenzyme A; Cytidine monophosphate; Cytidine triphosphate; Dihydroxyacetone phosphate; Glycerol 3-phosphate; Hydrogen Ion; Isodocosanoyl-CoA; Isopentadecanoyl-CoA; LysoPA(i-15:0/0:0); NAD; NADH; PG(16:0/16:0); Phosphate; Pyrophosphate; Water